One subsystem of AGORA2 Escherichia coli 180600, a genome-scale metabolic model of Escherichia coli 180600, version 2.01: 21 reactions and 14 genes.

reaction | equation | compartment | EC | gene rule | PMID
adenosylcobinamide amidohydrolase | adenosyl-cobyric acid + 1-Aminopropan-2-ol <-> Adenosyl cobinamide + H2O | cytosol | 3.5.1.90 | WP_001307158.1 | -
Adenosyl cobinamide kinase | Adenosyl cobinamide + ATP -> Adenosyl cobinamide phosphate + ADP + H+ | cytosol | 2.7.1.156 | EC180600_RS12050 or (WP_000951786.1 or EC180600_RS02145) | -
Adenosyl cobinamide phosphate guanyltransferase | Adenosyl cobinamide phosphate + GTP + H+ -> Adenosine-GDP-cobinamide + Diphosphate | cytosol | 2.7.1.156 | 1116105.3.2354_35.peg | -
Adenosylcobalamin 5-phosphate synthase | Adenosine-GDP-cobinamide + N1-(alpha-D-ribosyl)-5,6-dimethylbenzimidazole -> Adenosylcobalamin + GMP + H+ | cytosol | 3.1.3.73 | 1116105.3.2353_37.peg | -
cob(I)alamin adenosyltransferase | ATP + Cob(I)alamin + H+ <-> Adenosylcobalamin + triphosphate(5-) | cytosol | 2.5.1.17 | - | -
Cobinamide adenyltransferase | ATP + Cobinamide + H+ <-> Adenosyl cobinamide + triphosphate(5-) | cytosol | 2.5.1.17 | EC180600_RS08650 | -
Adenosyl cobinamide kinase (GTP) | Adenosyl cobinamide + GTP -> Adenosyl cobinamide phosphate + GDP + H+ | cytosol | 2.7.1.156 | EC180600_RS12050 or (EC180600_RS02145 or WP_000951786.1) | -
adenosylcobinamide-phosphate synthase | adenosyl-cobyric acid + 1-Aminopropan-2-ol + ATP -> Adenosyl cobinamide + ADP + H+ + phosphate | cytosol | 6.3.1.10 | 1116105.3.1540.peg | -
adenosylcobinamide-phosphate synthase | adenosyl-cobyric acid + D-1-Aminopropan-2-ol O-phosphate + ATP -> Adenosyl cobinamide phosphate + ADP + H+ + phosphate | cytosol | 6.3.1.10 | 1116105.3.1540.peg | -
precorrin-4 C11-methyltransferase | S-Adenosyl-L-methionine + cobalt-precorrin 4 -> S-Adenosyl-L-homocysteine + cobalt-precorrin 5 + H+ | cytosol | 2.1.1.133 | - | -
S adenosyl L methionine precorrin 1 C methyltransferase | S-Adenosyl-L-methionine + Precorrin 1 <-> S-Adenosyl-L-homocysteine + dihydrosirohydrochlorin | cytosol | - | EC180600_RS19915 | -
S adenosyl L methionine uroporphyrinogen III C methyltransferase | S-Adenosyl-L-methionine + Uroporphyrinogen III <-> S-Adenosyl-L-homocysteine + H+ + Precorrin 1 | cytosol | - | EC180600_RS19915 | -
sirohydrochlorin dehydrogenase (NAD) | dihydrosirohydrochlorin + NAD+ -> H+ + NADH + sirohydrochlorin | cytosol | 1.3.1.76, 2.1.1.107 | 1116105.3.3908_1.peg or 1116105.3.3908_1.peg | -
sirohydrochlorin ferrochelatase | Fe2+ + sirohydrochlorin -> 3 H+ + Siroheme | cytosol | 2.1.1.107, 1.3.1.76, 4.99.1.4 | EC180600_RS19915 | -
precorrin-5 C1-methyltransferase | S-Adenosyl-L-methionine + cobalt-precorrin 5 + H2O -> Acetaldehyde + S-Adenosyl-L-homocysteine + cobalt-precorrin 6 + H+ | cytosol | 2.1.1.- | - | -
Oxygen Independent coproporphyrinogen-III oxidase | 2 S-Adenosyl-L-methionine + Coproporphyrinogen III -> 2 CO2 + 2 5-Deoxyadenosine + 2 L-methionine + Protoporphyrinogen IX | cytosol | 1.3.99.22 | EC180600_RS22620 | -
protoporphyrinogen oxidase (anaerobic) | 3 Fumarate + Protoporphyrinogen IX -> Protoporphyrin + 3 Succinate | cytosol | 1.3.3.4 | EC180600_RS22545 | -
cob(II)yrinic acid a,c-diamide reductase | 2 Cob(II)yrinate a,c diamide + NADH -> 2 Cob(I)yrinate a,c diamide + H+ + NAD+ | cytosol | 1.16.8.1 | - | -
cob(I)yrinic acid a,c-diamide adenosyltransferase | ATP + Cob(I)yrinate a,c diamide + H+ -> Adenosyl cobyrinate diamide + triphosphate(5-) | cytosol | 2.5.1.17 | 1116105.3.1688_29.peg | -
L threonine kinase | ATP + L-threonine -> ADP + H+ + L-Threonine O-3-phosphate | cytosol | 2.7.1.177 | - | -
alpha-ribazole 5-phosphate phosphatase | N1-(5-Phospho-alpha-D-ribosyl)-5,6-dimethylbenzimidazole + H2O -> phosphate + N1-(alpha-D-ribosyl)-5,6-dimethylbenzimidazole | cytosol | 3.1.3.- | EC180600_RS04850 | -

Genes: 1116105.3.2354_35.peg, WP_001307158.1, 1116105.3.1540.peg, EC180600_RS12050, WP_000951786.1, EC180600_RS02145, 1116105.3.2353_37.peg, EC180600_RS08650, EC180600_RS22620, 1116105.3.1688_29.peg, EC180600_RS19915, EC180600_RS22545, EC180600_RS04850, 1116105.3.3908_1.peg

Subsystem: Vitamin B12 metabolism